One subsystem of Path2Models BMID000000141596, a genome-scale metabolic model of Conexibacter woesei (strain DSM 14684 / JCM 11494 / NBRC 100937 / ID131577): 43 reactions and 126 genes.
The model assigns no subsystems; reactions are grouped by the KEGG pathway of their KEGG reaction, so a group may be only a fragment of its pathway. Arrows are two-way because the pipeline did not curate directions.

1. D-fructose-1,6-bisphosphate D-glyceraldehyde-3-phosphate-lyase (glycerone-phosphate-forming), EC 4.1.2.13
   D-fructofuranose 1,6-bisphosphate(4-) ⇌ D-glyceraldehyde 3-phosphate + glycerone phosphate  (intracellular)
   Genes: Cwoe_0362 or Cwoe_1456 or Cwoe_3123 or MetaCyc_GH82_362_MONOMER

2. D-glyceraldehyde-3-phosphate:NAD+ oxidoreductase (phosphorylating), EC 1.2.1.12, 1.2.1.13, 1.2.1.59
   H(+) + NADH(2-) + 3-phosphonato-D-glyceroyl phosphate(4-) ⇌ D-glyceraldehyde 3-phosphate + NAD(+) + phosphate  (intracellular)
   Genes: Cwoe_4530 or MetaCyc_GH82_4567_MONOMER

3. D-glyceraldehyde-3-phosphate aldose-ketose-isomerase, EC 5.3.1.1
   glycerone phosphate ⇌ D-glyceraldehyde 3-phosphate  (intracellular)
   Genes: Cwoe_4528 or MetaCyc_GH82_4565_MONOMER

4. D-glyceraldehyde-3-phosphate:NADP+ oxidoreductase (phosphorylating), EC 1.2.1.13, 1.2.1.59
   H(+) + 3-phosphonato-D-glyceroyl phosphate(4-) + NADPH ⇌ NADP(+) + D-glyceraldehyde 3-phosphate + phosphate  (intracellular)
   Genes: Cwoe_4530

5. D-glyceraldehyde-3-phosphate:ferredoxin oxidoreductase, EC 1.2.7.5, 1.2.7.6
   2 H(+) + 3-phospho-D-glycerate + 2 reduced ferredoxin ⇌ 2 oxidized ferredoxin + H2O + D-glyceraldehyde 3-phosphate  (intracellular)

6. pyruvate:ferredoxin 2-oxidoreductase (CoA-acetylating), EC 1.2.7.-, 1.2.7.1
   H(+) + CO(2) + reduced ferredoxin + acetyl-CoA(4-) ⇌ CoA + oxidized ferredoxin + pyruvate  (intracellular)
   Genes: Cwoe_0670 or Cwoe_0747 or Cwoe_0765 or Cwoe_0768 or Cwoe_1033 or Cwoe_1034 or Cwoe_1943 or Cwoe_1944 or Cwoe_2191 or Cwoe_2192 or Cwoe_2193 or Cwoe_2771 or Cwoe_2772 or Cwoe_3447 or Cwoe_3932 or Cwoe_3933 or Cwoe_4082 or Cwoe_4083 or Cwoe_4318 or Cwoe_4319 or Cwoe_4396 or Cwoe_4397 or Cwoe_4398 or Cwoe_4399 or Cwoe_5071 or Cwoe_5072 or Cwoe_5078 or Cwoe_5079 or Cwoe_5080 or Cwoe_5215 or Cwoe_5216

7. pyruvate:thiamin diphosphate acetaldehydetransferase (decarboxylating), EC 1.2.4.1, 2.2.1.6, 4.1.1.1
   H(+) + H(+) + pyruvate + Thiamine diphosphate ⇌ CO(2) + 2-Hydroxyethyl-ThPP  (intracellular)
   Genes: Cwoe_0670 or Cwoe_0747 or Cwoe_1033 or Cwoe_1034 or Cwoe_1943 or Cwoe_1944 or Cwoe_2191 or Cwoe_2192 or Cwoe_2771 or Cwoe_2772 or Cwoe_3932 or Cwoe_3933 or Cwoe_4082 or Cwoe_4083 or Cwoe_4318 or Cwoe_4319 or Cwoe_4398 or Cwoe_4399 or Cwoe_5071 or Cwoe_5072 or Cwoe_5078 or Cwoe_5080 or Cwoe_5215 or Cwoe_5216 or Cwoe_2248 or Cwoe_3579 or Cwoe_3580 or Cwoe_4046 or Cwoe_5210 or Cwoe_5857 or Cwoe_0765 or Cwoe_0768 or Cwoe_2193 or Cwoe_3447 or Cwoe_4396 or Cwoe_4397 or Cwoe_5079 or MetaCyc_GH82_749_MONOMER or MetaCyc_GH82_1040_MONOMER or MetaCyc_GH82_1956_MONOMER or MetaCyc_GH82_3962_MONOMER or MetaCyc_GH82_4115_MONOMER or MetaCyc_GH82_4117_MONOMER or MetaCyc_GH82_4353_MONOMER or MetaCyc_GH82_4433_MONOMER or MetaCyc_GH82_4437_MONOMER or MetaCyc_GH82_5110_MONOMER or MetaCyc_GH82_5118_MONOMER or MetaCyc_GH82_5256_MONOMER

8. R03270, EC 1.2.4.1
   H(+) + [Dihydrolipoyllysine-residue acetyltransferase] S-acetyldihydrolipoyllysine + Thiamine diphosphate ⇌ 2-Hydroxyethyl-ThPP + Enzyme N6-(lipoyl)lysine  (intracellular)
   Genes: Cwoe_0670 or Cwoe_0747 or Cwoe_1033 or Cwoe_1034 or Cwoe_1943 or Cwoe_1944 or Cwoe_2191 or Cwoe_2192 or Cwoe_2771 or Cwoe_2772 or Cwoe_3932 or Cwoe_3933 or Cwoe_4082 or Cwoe_4083 or Cwoe_4318 or Cwoe_4319 or Cwoe_4398 or Cwoe_4399 or Cwoe_5071 or Cwoe_5072 or Cwoe_5078 or Cwoe_5080 or Cwoe_5215 or Cwoe_5216 or Cwoe_0765 or Cwoe_0768 or Cwoe_2193 or Cwoe_3447 or Cwoe_4396 or Cwoe_4397 or Cwoe_5079

9. enzyme N6-(dihydrolipoyl)lysine:NAD+ oxidoreductase, EC 1.8.1.4
   H(+) + NADH(2-) + Enzyme N6-(lipoyl)lysine ⇌ dihydrolipoylprotein + NAD(+)  (intracellular)
   Genes: Cwoe_0768 or Cwoe_3447 or Cwoe_4396 or Cwoe_0745 or Cwoe_1042 or Cwoe_4401 or Cwoe_4711 or Cwoe_4712 or Cwoe_0566 or Cwoe_0746 or Cwoe_4402 or Cwoe_0670 or Cwoe_0747 or Cwoe_0765 or Cwoe_1033 or Cwoe_1034 or Cwoe_1943 or Cwoe_1944 or Cwoe_2191 or Cwoe_2192 or Cwoe_2193 or Cwoe_2771 or Cwoe_2772 or Cwoe_3932 or Cwoe_3933 or Cwoe_4082 or Cwoe_4083 or Cwoe_4318 or Cwoe_4319 or Cwoe_4397 or Cwoe_4398 or Cwoe_4399 or Cwoe_5071 or Cwoe_5072 or Cwoe_5078 or Cwoe_5079 or Cwoe_5080 or Cwoe_5215 or Cwoe_5216

10. acetyl-CoA:enzyme N6-(dihydrolipoyl)lysine S-acetyltransferase, EC 2.3.1.12
   dihydrolipoylprotein + acetyl-CoA(4-) ⇌ CoA + [Dihydrolipoyllysine-residue acetyltransferase] S-acetyldihydrolipoyllysine  (intracellular)
   Genes: Cwoe_0765 or Cwoe_2193 or Cwoe_4397 or Cwoe_5079 or Cwoe_0670 or Cwoe_0747 or Cwoe_0768 or Cwoe_1033 or Cwoe_1034 or Cwoe_1943 or Cwoe_1944 or Cwoe_2191 or Cwoe_2192 or Cwoe_2771 or Cwoe_2772 or Cwoe_3447 or Cwoe_3932 or Cwoe_3933 or Cwoe_4082 or Cwoe_4083 or Cwoe_4318 or Cwoe_4319 or Cwoe_4396 or Cwoe_4398 or Cwoe_4399 or Cwoe_5071 or Cwoe_5072 or Cwoe_5078 or Cwoe_5080 or Cwoe_5215 or Cwoe_5216

11. Acetaldehyde:NAD+ oxidoreductase, EC 1.17.1.4, 1.2.1.18, 1.2.1.19, 1.2.1.21, 1.2.1.22, 1.2.1.24, 1.2.1.28, 1.2.1.3, 1.2.1.31, 1.2.1.32, 1.2.1.36, 1.2.1.39, 1.2.1.41, 1.2.1.46, 1.2.1.47, 1.2.1.48, 1.2.1.5, 1.2.1.69, 1.2.1.8, 1.5.1.12
   H2O + acetaldehyde + NAD(+) ⇌ 2 H(+) + NADH(2-) + acetate  (intracellular)
   Genes: Cwoe_2249 or Cwoe_2635 or MetaCyc_GH82_535_MONOMER or MetaCyc_GH82_1063_MONOMER or MetaCyc_GH82_1257_MONOMER or MetaCyc_GH82_1432_MONOMER or MetaCyc_GH82_2264_MONOMER or MetaCyc_GH82_2311_MONOMER or MetaCyc_GH82_2650_MONOMER or MetaCyc_GH82_2944_MONOMER or MetaCyc_GH82_3183_MONOMER or MetaCyc_GH82_3981_MONOMER or MetaCyc_GH82_4028_MONOMER or MetaCyc_GH82_4080_MONOMER or MetaCyc_GH82_4127_MONOMER or MetaCyc_GH82_4373_MONOMER or MetaCyc_GH82_4444_MONOMER or MetaCyc_GH82_5163_MONOMER

12. Acetate:CoA ligase (AMP-forming), EC 6.2.1.1
   diphosphate(3-) + AMP + acetyl-CoA(4-) ⇌ CoA + acetate + ATP  (intracellular)
   Genes: Cwoe_1140 or Cwoe_1141 or Cwoe_2113 or Cwoe_4225 or Cwoe_4442 or MetaCyc_GH82_1147_MONOMER

13. Acetaldehyde:NADP+ oxidoreductase, EC 1.2.1.3, 1.2.1.4, 1.2.1.5
   H2O + NADP(+) + acetaldehyde ⇌ 2 H(+) + acetate + NADPH  (intracellular)
   Genes: Cwoe_2249 or Cwoe_2635

14. Acetate:CoA ligase (ADP-forming), EC 6.2.1.13
   CoA + acetate + ATP ⇌ acetyl-CoA(4-) + ADP + phosphate  (intracellular)
   Genes: Cwoe_1140 or Cwoe_1141 or Cwoe_2113 or Cwoe_4225 or Cwoe_4442

15. ethanol:NAD+ oxidoreductase, EC 1.1.1.1, 1.1.1.6, 1.1.1.71, 1.1.1.78
   H(+) + NADH(2-) + acetaldehyde ⇌ ethanol + NAD(+)  (intracellular)
   Genes: Cwoe_3280 or Cwoe_4551 or Cwoe_5373 or MetaCyc_GH82_4848_MONOMER

16. Ethanol:NADP+ oxidoreductase, EC 1.1.1.1, 1.1.1.184, 1.1.1.191, 1.1.1.2, 1.1.1.21, 1.1.1.215, 1.1.1.263, 1.1.1.265, 1.1.1.283, 1.1.1.71, 1.1.1.72, 1.1.1.79, 1.1.1.91
   H(+) + NADPH + acetaldehyde ⇌ ethanol + NADP(+)  (intracellular)
   Genes: Cwoe_3280 or Cwoe_4551 or Cwoe_5373

17. ethanol:cytochrome c oxidoreductase, EC 1.1.2.8
   2 H(+) + 2 ferrocytochrome c + acetaldehyde ⇌ 2 ferricytochrome c + ethanol  (intracellular)
   Genes: Cwoe_3280 or Cwoe_4551 or Cwoe_5373

18. ethanol:cytochrome c oxidoreductase, EC 1.1.2.7
   2 H(+) + 2 a reduced cytochrome cL + acetaldehyde ⇌ ethanol + 2 Cytochrome cL  (intracellular)
   Genes: Cwoe_3280 or Cwoe_4551 or Cwoe_5373

19. (S)-Lactate:NAD+ oxidoreductase, EC 1.1.1.27
   H(+) + NADH(2-) + pyruvate ⇌ (S)-lactate + NAD(+)  (intracellular)
   Genes: MetaCyc_GH82_3925_MONOMER

20. GTP:oxaloacetate carboxy-lyase (adding GTP;phosphoenolpyruvate-forming), EC 4.1.1.32
   H(+) + oxaloacetate + GTP ⇌ CO(2) + GDP(2-) + phosphoenolpyruvate  (intracellular)
   Genes: Cwoe_4211 or Cwoe_3418 or MetaCyc_GH82_4245_MONOMER

21. ITP:oxaloacetate carboxy-lyase (adding ITP; phosphoenolpyruvate-forming), EC 4.1.1.32, 4.1.1.49
   H(+) + CO(2) + phosphoenolpyruvate + IDP ⇌ ITP(3-) + oxaloacetate  (intracellular)
   Genes: Cwoe_4211 or Cwoe_3418

22. ATP:oxaloacetate carboxy-lyase (transphosphorylating;phosphoenolpyruvate-forming), EC 4.1.1.49
   CO(2) + ADP + phosphoenolpyruvate ⇌ ATP + oxaloacetate  (intracellular)
   Genes: Cwoe_3418 or Cwoe_4211

23. ATP:pyruvate 2-O-phosphotransferase, EC 2.7.1.40
   pyruvate + ATP ⇌ H(+) + ADP + phosphoenolpyruvate  (intracellular)
   Genes: Cwoe_1054 or Cwoe_2656 or MetaCyc_GH82_1061_MONOMER

24. 2-phospho-D-glycerate hydro-lyase (phosphoenolpyruvate-forming), EC 4.2.1.11
   H2O + phosphoenolpyruvate ⇌ 2-phospho-D-glycerate  (intracellular)
   Genes: Cwoe_2097 or Cwoe_2755 or Cwoe_5238 or MetaCyc_GH82_2112_MONOMER or MetaCyc_GH82_2770_MONOMER or MetaCyc_GH82_5278_MONOMER

25. 2-Phospho-D-glycerate 2,3-phosphomutase, EC 5.4.2.1, 5.4.2.4
   3-phospho-D-glycerate ⇌ 2-phospho-D-glycerate  (intracellular)
   Genes: Cwoe_1226 or Cwoe_3660 or Cwoe_4527 or Cwoe_4718 or MetaCyc_GH82_1236_MONOMER or MetaCyc_GH82_4756_MONOMER or MetaCyc_GH82_4564_MONOMER

26. ATP:D-fructose-6-phosphate 1-phosphotransferase, EC 2.7.1.11
   H(+) + D-fructofuranose 1,6-bisphosphate(4-) + ADP ⇌ ATP + beta-D-fructofuranose 6-phosphate(2-)  (intracellular)
   Genes: Cwoe_2862 or Cwoe_4688 or MetaCyc_GH82_2878_MONOMER

27. D-Fructose-1,6-bisphosphate 1-phosphohydrolase, EC 3.1.3.11
   H2O + D-fructofuranose 1,6-bisphosphate(4-) ⇌ beta-D-fructofuranose 6-phosphate(2-) + phosphate  (intracellular)
   Genes: Cwoe_4688 or Cwoe_2862 or MetaCyc_GH82_4726_MONOMER

28. alpha-D-Glucose 6-phosphate ketol-isomerase, EC 5.3.1.9
   beta-D-fructofuranose 6-phosphate(2-) ⇌ alpha-D-glucose 6-phosphate(2-)  (intracellular)
   Genes: Cwoe_4612 or Cwoe_4691

29. alpha-D-Glucose 6-phosphate ketol-isomerase, EC 5.1.3.15, 5.3.1.9
   alpha-D-glucose 6-phosphate(2-) ⇌ beta-D-glucose 6-phosphate(2-)  (intracellular)
   Genes: Cwoe_4612 or Cwoe_4691

30. D-glucose-6-phosphate aldose-ketose-isomerase, EC 5.3.1.9
   beta-D-fructofuranose 6-phosphate(2-) ⇌ beta-D-glucose 6-phosphate(2-)  (intracellular)
   Genes: Cwoe_4612 or Cwoe_4691

31. ATP:beta-D-glucose 6-phosphotransferase, EC 2.7.1.1, 2.7.1.2
   H(+) + beta-D-glucose 6-phosphate(2-) + ADP ⇌ beta-D-glucose + ATP  (intracellular)
   Genes: Cwoe_3307 or Cwoe_5264 or Cwoe_5641

32. Polyphosphate:D-glucose 6-phosphotransferase, EC 2.7.1.63
   beta-D-glucose + an oligophosphate ⇌ an oligophosphate + beta-D-glucose 6-phosphate(2-)  (intracellular)
   Genes: Cwoe_3307 or Cwoe_5264 or Cwoe_5641

33. Polyphosphate:D-glucose 6-phosphotransferase, EC 2.7.1.63
   an oligophosphate + alpha-D-glucose ⇌ an oligophosphate + alpha-D-glucose 6-phosphate(2-)  (intracellular)
   Genes: Cwoe_3307 or Cwoe_5264 or Cwoe_5641

34. ATP:alpha-D-glucose 6-phosphotransferase, EC 2.7.1.1, 2.7.1.2
   H(+) + alpha-D-glucose 6-phosphate(2-) + ADP ⇌ ATP + alpha-D-glucose  (intracellular)
   Genes: Cwoe_3307 or Cwoe_5264 or Cwoe_5641

35. alpha-D-Glucose 6-phosphate phosphohydrolase, EC 3.1.3.9
   H2O + alpha-D-glucose 6-phosphate(2-) ⇌ phosphate + alpha-D-glucose  (intracellular)
   Genes: Cwoe_3307 or Cwoe_5264 or Cwoe_5641

36. ADP:D-glucose 6-phosphotransferase, EC 2.7.1.147
   H(+) + AMP + alpha-D-glucose 6-phosphate(2-) ⇌ ADP + alpha-D-glucose  (intracellular)
   Genes: Cwoe_3307 or Cwoe_5264 or Cwoe_5641

37. D-glucose 1-epimerase, EC 5.1.3.3
   beta-D-glucose ⇌ alpha-D-glucose  (intracellular)

38. alpha-D-Glucose 1-phosphate 1,6-phosphomutase, EC 5.4.2.10, 5.4.2.2, 5.4.2.5, 5.4.2.6, 5.4.2.8
   alpha-D-glucose 6-phosphate(2-) ⇌ alpha-D-glucose 1-phosphate(2-)  (intracellular)
   Genes: MetaCyc_GH82_3194_MONOMER

39. Arbutin 6-phosphate glucohydrolase, EC 3.2.1.86
   H2O + arbutin 6-phosphate ⇌ hydroquinone + beta-D-glucose 6-phosphate(2-)  (intracellular)
   Genes: Cwoe_5443

40. Salicin 6-phosphate glucohydrolase, EC 3.2.1.86
   H2O + salicin-6-phosphate ⇌ salicyl alcohol + beta-D-glucose 6-phosphate(2-)  (intracellular)
   Genes: Cwoe_5443

41. ADP:D-glucose 6-phosphotransferase, EC 2.7.1.147
   H(+) + AMP + beta-D-glucose 6-phosphate(2-) ⇌ beta-D-glucose + ADP  (intracellular)
   Genes: Cwoe_3307 or Cwoe_5264 or Cwoe_5641

42. ADP:D-fructose-6-phosphate 1-phosphotransferase, EC 2.7.1.146
   H(+) + AMP + D-fructofuranose 1,6-bisphosphate(4-) ⇌ ADP + beta-D-fructofuranose 6-phosphate(2-)  (intracellular)
   Genes: Cwoe_2862 or Cwoe_4688

43. ATP:3-phospho-D-glycerate 1-phosphotransferase, EC 2.7.2.3
   3-phosphonato-D-glyceroyl phosphate(4-) + ADP ⇌ 3-phospho-D-glycerate + ATP  (intracellular)
   Genes: Cwoe_4529 or MetaCyc_GH82_4566_MONOMER

Subsystem: Glycolysis / Gluconeogenesis